Pathway: Biosynthesis of unsaturated fatty acids - Candidatus Filomicrobium marinum W
KEGG pathway fil01040
Organism: Candidatus Filomicrobium marinum W (Prokaryotes > Bacteria > Alphaproteobacteria > Filomicrobium)
Projected from a reference pathway through KEGG orthologs, so not all of it need apply to this organism.
Class: Metabolism > Lipid metabolism

Reactions:
  Palmitoyl-CoA => Hexadecanoic acid. Palmitoyl-CoA + H2O <=> CoA + Hexadecanoic acid (R01274, EC 3.1.2.2, 3.1.2.20, 3.1.2.-). Catalysed by acyl-CoA thioesterase I: BN1229_v1_1083; acyl-CoA thioesterase II: tesB (BN1229_v1_1036).
